Metabolic pathways - Arthrobacter sp. YN (part 4 of 8)
KEGG pathway arn01100
Organism: Arthrobacter sp. YN (Prokaryotes > Bacteria > Actinomycetota > Arthrobacter)
Genes are placed on KEGG's reference pathway by orthology. The organism may not use every step.
Only part of this genome's gene assignments is listed here.

[Tryptophan biosynthesis, chorismate => tryptophan (module M00023, partly present)]
4. 1-(2-Carboxyphenylamino)-1-deoxy-D-ribulose 5-phosphate <=> Indoleglycerol phosphate. 1-(2-Carboxyphenylamino)-1-deoxy-D-ribulose 5-phosphate <=> Indoleglycerol phosphate + CO2 + H2O (R03508, EC 4.1.1.48). Catalysed by indole-3-glycerol phosphate synthase: CGK93_09645.
5. Indoleglycerol phosphate <=> L-Tryptophan. L-Serine + Indoleglycerol phosphate <=> L-Tryptophan + D-Glyceraldehyde 3-phosphate + H2O (R02722, EC 4.2.1.20). Catalysed by tryptophan synthase alpha chain: CGK93_09655; tryptophan synthase beta chain: trpB (CGK93_09650).

[De novo pyrimidine biosynthesis, glutamine (+ PRPP) => UMP (module M00051, partly present)]
1. L-Glutamine <=> Carbamoyl phosphate. 2 ATP + L-Glutamine + HCO3- + H2O <=> 2 ADP + Orthophosphate + L-Glutamate + Carbamoyl phosphate (R00575, EC 6.3.5.5). Catalysed by carbamoyl-phosphate synthase large subunit: carB (CGK93_13160); carbamoyl-phosphate synthase small subunit: CGK93_13165.
2. Carbamoyl phosphate <=> N-Carbamoyl-L-aspartate. Carbamoyl phosphate + L-Aspartate <=> Orthophosphate + N-Carbamoyl-L-aspartate (R01397, EC 2.1.3.2). Catalysed by aspartate carbamoyltransferase catalytic subunit: CGK93_13180.
3. N-Carbamoyl-L-aspartate <=> (S)-Dihydroorotate. (S)-Dihydroorotate + H2O <=> N-Carbamoyl-L-aspartate (R01993, EC 3.5.2.3). Catalysed by dihydroorotase: CGK93_13175.
4. (S)-Dihydroorotate <=> Orotate. (S)-Dihydroorotate + Quinone <=> Orotate + Hydroquinone (R01868, EC 1.3.5.2). Catalysed by dihydroorotate dehydrogenase: CGK93_12955.
5. Orotate + 5-Phospho-alpha-D-ribose 1-diphosphate <=> Orotidine 5'-phosphate. Orotidine 5'-phosphate + Diphosphate <=> Orotate + 5-Phospho-alpha-D-ribose 1-diphosphate (R01870, EC 2.4.2.10). Catalysed by orotate phosphoribosyltransferase: CGK93_02885.
6. Orotidine 5'-phosphate <=> UMP. Orotidine 5'-phosphate <=> UMP + CO2 (R00965, EC 4.1.1.23). Catalysed by orotidine-5'-phosphate decarboxylase: pyrF (CGK93_13155).

[Thiamine biosynthesis, prokaryotes, AIR (+ DXP/glycine) => TMP/TPP (module M00895, partly present)]
1. Sulfur-carrier protein <=> Adenylyl-[sulfur-carrier protein]. Reaction R07459.
2. Adenylyl-[sulfur-carrier protein] <=> Thiocarboxy-[sulfur-carrier protein]. Reaction R07461.
3. New starting compound: Glycine <=> Iminoglycine. Glycine + Oxygen <=> Iminoglycine + Hydrogen peroxide (R07463, EC 1.4.3.19). Catalysed by glycine oxidase: thiO (CGK93_15940).
4. 1-Deoxy-D-xylulose 5-phosphate + Iminoglycine + Thiocarboxy-[sulfur-carrier protein] <=> 2-[(2R,5Z)-2-Carboxy-4-methylthiazol-5(2H)-ylidene]ethyl phosphate. 1-Deoxy-D-xylulose 5-phosphate + Iminoglycine + Thiocarboxy-[sulfur-carrier protein] <=> 2-[(2R,5Z)-2-Carboxy-4-methylthiazol-5(2H)-ylidene]ethyl phosphate + Sulfur-carrier protein + 2 H2O (R10247, EC 2.8.1.10). Catalysed by thiazole synthase: CGK93_15930.
5. 2-[(2R,5Z)-2-Carboxy-4-methylthiazol-5(2H)-ylidene]ethyl phosphate <=> 2-(2-Carboxy-4-methylthiazol-5-yl)ethyl phosphate. Reaction R09977.
6. New starting compound: Aminoimidazole ribotide <=> 4-Amino-2-methyl-5-(phosphooxymethyl)pyrimidine. Aminoimidazole ribotide + S-Adenosyl-L-methionine <=> 4-Amino-2-methyl-5-(phosphooxymethyl)pyrimidine + 5'-Deoxyadenosine + L-Methionine + Formate + CO (R03472, EC 4.1.99.17). Catalysed by phosphomethylpyrimidine synthase: CGK93_14425.
7. 4-Amino-2-methyl-5-(phosphooxymethyl)pyrimidine <=> 4-Amino-5-hydroxymethyl-2-methylpyrimidine diphosphate. ATP + 4-Amino-2-methyl-5-(phosphooxymethyl)pyrimidine <=> ADP + 4-Amino-5-hydroxymethyl-2-methylpyrimidine diphosphate (R04509, EC 2.7.4.7). Catalysed by hydroxymethylpyrimidine/phosphomethylpyrimidine kinase: thiD (CGK93_13635).
8. 4-Amino-5-hydroxymethyl-2-methylpyrimidine diphosphate + 2-(2-Carboxy-4-methylthiazol-5-yl)ethyl phosphate <=> Thiamin monophosphate. 4-Amino-5-hydroxymethyl-2-methylpyrimidine diphosphate + 2-(2-Carboxy-4-methylthiazol-5-yl)ethyl phosphate <=> Thiamin monophosphate + Diphosphate + CO2 (R10712, EC 2.5.1.3). Catalysed by thiamine-phosphate pyrophosphorylase: CGK93_15945.
9. Thiamin monophosphate <=> Thiamin diphosphate. ATP + Thiamin monophosphate <=> ADP + Thiamin diphosphate (R00617, EC 2.7.4.16). Catalysed by thiamine-monophosphate kinase: thiL (CGK93_14540).

[Trehalose biosynthesis, D-glucose-1P => trehalose (module M00565, partly present)]
1. D-Glucose 1-phosphate <=> ADP-glucose. Reaction R00948 (glgC), as in step 3 of module M00854.
2. ADP-glucose <=> Amylose. Reaction R02421.
3. Amylose <=> Starch. Reaction R02110 (CGK93_04620), as in step 5 of module M00854.
4. Starch <=> Maltodextrin. Starch + n H2O <=> (n+1) Maltodextrin (R11261, EC 3.2.1.68). Catalysed by isoamylase: glgX (CGK93_16550).
5. Maltodextrin <=> 1-alpha-D-[(1->4)-alpha-D-Glucosyl](n-1)-alpha-D-glucopyranoside (R01824, EC 5.4.99.15). Catalysed by (1->4)-alpha-D-glucan 1-alpha-D-glucosylmutase: treY (CGK93_16545).
6. 1-alpha-D-[(1->4)-alpha-D-Glucosyl](n-1)-alpha-D-glucopyranoside <=> alpha,alpha-Trehalose. 1-alpha-D-[(1->4)-alpha-D-Glucosyl](n-1)-alpha-D-glucopyranoside + H2O <=> alpha,alpha-Trehalose + Maltodextrin (R11256, EC 3.2.1.141). Catalysed by maltooligosyltrehalose trehalohydrolase: treZ (CGK93_16540).

[NAD biosynthesis, tryptophan => quinolinate => NAD (module M00912, partly present)]
1. L-Tryptophan <=> L-Formylkynurenine. L-Tryptophan + Oxygen <=> L-Formylkynurenine (R00678, EC 1.13.11.11). Catalysed by tryptophan 2,3-dioxygenase: kynA (CGK93_12025).
2. L-Formylkynurenine <=> L-Kynurenine. Reaction R01959.
3. L-Kynurenine <=> 3-Hydroxy-L-kynurenine. Reaction R01960.
4. 3-Hydroxy-L-kynurenine <=> 3-Hydroxyanthranilate. 3-Hydroxy-L-kynurenine + H2O <=> 3-Hydroxyanthranilate + L-Alanine (R02668, EC 3.7.1.3). Catalysed by kynureninase: CGK93_12020.
5. 3-Hydroxyanthranilate <=> 2-Amino-3-carboxymuconate semialdehyde. Reaction R02665.
6. 2-Amino-3-carboxymuconate semialdehyde <=> Quinolinate. Quinolinate + H2O <=> 2-Amino-3-carboxymuconate semialdehyde (R04293). Non-enzymatic.
7. Quinolinate <=> Nicotinate D-ribonucleotide. Reaction R03348 (CGK93_14805), as in step 3 of module M00115.
8. Nicotinate D-ribonucleotide <=> Deamino-NAD+. Reaction R03005 (CGK93_13600, CGK93_04875), as in step 4 of module M00115.
9. Deamino-NAD+ <=> NAD+. Reaction R00189 (CGK93_02790), as in step 5 of module M00115.

[Pyrimidine degradation, uracil => beta-alanine, thymine => 3-aminoisobutanoate (module M00046, partly present)]
1. Uracil <=> 5,6-Dihydrouracil. Reaction R00978 or R00977.
2. 5,6-Dihydrouracil <=> 3-Ureidopropionate. 5,6-Dihydrouracil + H2O <=> 3-Ureidopropionate (R02269, EC 3.5.2.2). Catalysed by dihydropyrimidinase: CGK93_10665.
3. 3-Ureidopropionate <=> beta-Alanine. 3-Ureidopropionate + H2O <=> beta-Alanine + CO2 + Ammonia (R00905, EC 3.5.1.6). Catalysed by beta-ureidopropionase / N-carbamoyl-L-amino-acid hydrolase: CGK93_21410.
4. New starting compound: Thymine <=> (R)-5,6-Dihydrothymine. Reaction R01415 or R11026.
5. (R)-5,6-Dihydrothymine <=> (R)-3-Ureidoisobutyrate. (R)-5,6-Dihydrothymine + H2O <=> (R)-3-Ureidoisobutyrate (R03055, EC 3.5.2.2). Catalysed by dihydropyrimidinase: CGK93_10665.
6. (R)-3-Ureidoisobutyrate <=> (R)-3-Amino-2-methylpropanoate. (R)-3-Ureidoisobutyrate + H2O <=> (R)-3-Amino-2-methylpropanoate + CO2 + Ammonia (R04666, EC 3.5.1.6). Catalysed by beta-ureidopropionase / N-carbamoyl-L-amino-acid hydrolase: CGK93_21410.

[Guanine ribonucleotide biosynthesis, IMP => GDP,GTP (module M00050, partly present)]
1. IMP <=> Xanthosine 5'-phosphate. Reaction R01130.
2. Xanthosine 5'-phosphate <=> GMP. ATP + Xanthosine 5'-phosphate + Ammonia <=> AMP + Diphosphate + GMP (R01230, EC 6.3.5.2). Catalysed by GMP synthase (glutamine-hydrolysing): CGK93_16365, CGK93_19205. Alternatively: ATP + Xanthosine 5'-phosphate + L-Glutamine + H2O <=> AMP + Diphosphate + GMP + L-Glutamate (R01231, EC 6.3.5.2). Catalysed by GMP synthase (glutamine-hydrolysing): CGK93_16365, CGK93_19205.
3. GMP <=> GDP. ATP + GMP <=> ADP + GDP (R00332, EC 2.7.4.8). Catalysed by guanylate kinase: CGK93_13145.
4. GDP <=> GTP. ATP + GDP <=> ADP + GTP (R00330, EC 2.7.4.6). Catalysed by nucleoside-diphosphate kinase: CGK93_13650.

[ADP-LDmanHep biosynthesis, sedoheptulose-7P => ADP-LDmanHep (module M00064, partly present)]
1. Sedoheptulose 7-phosphate <=> D-glycero-beta-D-manno-Heptose 7-phosphate (R05645, EC 5.3.1.28). Catalysed by D-sedoheptulose 7-phosphate isomerase: CGK93_00780, CGK93_05710.
2. D-glycero-beta-D-manno-Heptose 7-phosphate <=> D-glycero-beta-D-manno-Heptose 1,7-bisphosphate. ATP + D-glycero-beta-D-manno-Heptose 7-phosphate <=> ADP + D-glycero-beta-D-manno-Heptose 1,7-bisphosphate (R05646, EC 2.7.1.167). Catalysed by D-beta-D-heptose 7-phosphate kinase / D-beta-D-heptose 1-phosphate adenosyltransferase: CGK93_00785, rfaE2 (CGK93_00800).
3. D-glycero-beta-D-manno-Heptose 1,7-bisphosphate <=> D-glycero-beta-D-manno-Heptose 1-phosphate. D-glycero-beta-D-manno-Heptose 1,7-bisphosphate + H2O <=> D-glycero-beta-D-manno-Heptose 1-phosphate + Orthophosphate (R05647, EC 3.1.3.82). Catalysed by D-glycero-D-manno-heptose 1,7-bisphosphate phosphatase: CGK93_00760.
4. D-glycero-beta-D-manno-Heptose 1-phosphate <=> ADP-D-glycero-beta-D-manno-heptose. ATP + D-glycero-beta-D-manno-Heptose 1-phosphate <=> Diphosphate + ADP-D-glycero-beta-D-manno-heptose (R05644, EC 2.7.7.70). Catalysed by D-beta-D-heptose 7-phosphate kinase / D-beta-D-heptose 1-phosphate adenosyltransferase: CGK93_00785, rfaE2.
5. ADP-D-glycero-beta-D-manno-heptose <=> ADP-L-glycero-beta-D-manno-heptose. Reaction R05176.

[Glyoxylate cycle (module M00012, partly present)]
1. Acetyl-CoA + Oxaloacetate <=> Citrate. Reaction R00351 (CGK93_10090, CGK93_16100, CGK93_08575), as in step 1 of module M00009.
2. Citrate <=> cis-Aconitate. Reaction R01325.
3. cis-Aconitate <=> Isocitrate. Reaction R01900.
4. Isocitrate <=> Glyoxylate. Isocitrate <=> Succinate + Glyoxylate (R00479, EC 4.1.3.1). Catalysed by isocitrate/methylisocitrate lyase: CGK93_03820.
5. Acetyl-CoA + Glyoxylate <=> (S)-Malate. (S)-Malate + CoA <=> Acetyl-CoA + H2O + Glyoxylate (R00472, EC 2.3.3.9). Catalysed by malate synthase: CGK93_19105.
6. (S)-Malate <=> Oxaloacetate. Reaction R00342 (CGK93_03060), as in step 7 of module M00011.

[Purine degradation, xanthine => urea (module M00546, partly present)]
1. Xanthine <=> Urate. Reaction R02103 or R02107.
2. Urate <=> 5-Hydroxyisourate. Urate + Oxygen + H2O <=> 5-Hydroxyisourate + Hydrogen peroxide (R02106, EC 1.7.3.3). Catalysed by urate oxidase: pucL (CGK93_19080).
3. 5-Hydroxyisourate <=> 5-Hydroxy-2-oxo-4-ureido-2,5-dihydro-1H-imidazole-5-carboxylate. 5-Hydroxyisourate + H2O <=> 5-Hydroxy-2-oxo-4-ureido-2,5-dihydro-1H-imidazole-5-carboxylate (R06601, EC 3.5.2.17). Catalysed by 5-hydroxyisourate hydrolase: uraH (CGK93_19815).
4. 5-Hydroxy-2-oxo-4-ureido-2,5-dihydro-1H-imidazole-5-carboxylate <=> (S)-Allantoin. 5-Hydroxy-2-oxo-4-ureido-2,5-dihydro-1H-imidazole-5-carboxylate <=> (S)-Allantoin + CO2 (R06604, EC 4.1.1.97). Catalysed by 2-oxo-4-hydroxy-4-carboxy-5-ureidoimidazoline decarboxylase: uraD (CGK93_19810).
5. (S)-Allantoin <=> Allantoate. (S)-Allantoin + H2O <=> Allantoate (R02425, EC 3.5.2.5). Catalysed by allantoinase: allB (CGK93_19740).
6. Allantoate <=> Urea. Reaction R02422.

[Fatty acid biosynthesis, initiation (module M00082, partly present)]
1. Acetyl-CoA <=> Malonyl-CoA. ATP + Acetyl-CoA + HCO3- <=> ADP + Orthophosphate + Malonyl-CoA (R00742, EC 6.4.1.2). Catalysed by acetyl-CoA/propionyl-CoA/long-chain acyl-CoA carboxylase, biotin carboxylase, biotin carboxyl carrier protein: CGK93_00340, CGK93_07320.
2. Malonyl-CoA <=> Malonyl-[acyl-carrier protein]. Malonyl-CoA + Acyl-carrier protein <=> CoA + Malonyl-[acyl-carrier protein] (R01626, EC 2.3.1.39). Catalysed by [acyl-carrier-protein] S-malonyltransferase: CGK93_14320.
3. From the substrate of step 1: Acetyl-CoA <=> Acetyl-[acyl-carrier protein]. Reaction R01624.
4. Acetyl-[acyl-carrier protein] + Malonyl-[acyl-carrier protein] <=> Acetoacetyl-[acp]. Acetyl-[acyl-carrier protein] + Malonyl-[acyl-carrier protein] <=> Acetoacetyl-[acp] + CO2 + Acyl-carrier protein (R04355, EC 2.3.1.179). Catalysed by 3-oxoacyl-[acyl-carrier-protein] synthase II: CGK93_14335.
  Alternative to steps 3-4: Acetyl-CoA + Malonyl-[acyl-carrier protein] <=> Acetoacetyl-[acp]. Acetyl-CoA + Malonyl-[acyl-carrier protein] <=> Acetoacetyl-[acp] + CoA + CO2 (R10707, EC 2.3.1.180). Catalysed by 3-oxoacyl-[acyl-carrier-protein] synthase III: CGK93_14325.

[Molybdenum cofactor biosynthesis, GTP => molybdenum cofactor (module M00880, partly present)]
1. GTP <=> (8S)-3',8-Cyclo-7,8-dihydroguanosine 5'-triphosphate. GTP + S-Adenosyl-L-methionine + Reduced acceptor <=> (8S)-3',8-Cyclo-7,8-dihydroguanosine 5'-triphosphate + 5'-Deoxyadenosine + L-Methionine + Acceptor (R09394, EC 4.1.99.22). Catalysed by GTP 3',8-cyclase: CGK93_08115.
2. (8S)-3',8-Cyclo-7,8-dihydroguanosine 5'-triphosphate <=> Precursor Z. (8S)-3',8-Cyclo-7,8-dihydroguanosine 5'-triphosphate + H2O <=> Precursor Z + Diphosphate (R11372, EC 4.6.1.17). Catalysed by cyclic pyranopterin monophosphate synthase: moaC (CGK93_08140).
3. Precursor Z <=> Molybdopterin. Precursor Z + 2 Thiocarboxy-[sulfur-carrier protein] <=> Molybdopterin + 2 Sulfur-carrier protein (R09395, EC 2.8.1.12). Catalysed by molybdopterin synthase catalytic subunit: CGK93_08150.
4. Molybdopterin <=> Adenylated molybdopterin. Reaction R09726.
5. Adenylated molybdopterin <=> Molybdoenzyme molybdenum cofactor. Adenylated molybdopterin + Molybdate <=> Molybdoenzyme molybdenum cofactor + AMP + H2O (R09735, EC 2.10.1.1). Catalysed by molybdopterin molybdotransferase: CGK93_02445, CGK93_05285, CGK93_08135.

[Adenine ribonucleotide degradation, AMP => Urate (module M00958, partly present)]
1. AMP <=> IMP. Reaction R00181.
2. IMP <=> Inosine. IMP + H2O <=> Inosine + Orthophosphate (R01126, EC 3.1.3.5). Catalysed by 5'-nucleotidase: CGK93_02900.
3. From the substrate of step 1: AMP <=> Adenosine. AMP + H2O <=> Adenosine + Orthophosphate (R00183, EC 3.1.3.5). Catalysed by 5'-nucleotidase: CGK93_02900.
4. Adenosine <=> Inosine. Adenosine + H2O <=> Inosine + Ammonia (R01560, EC 3.5.4.4). Catalysed by adenosine deaminase: CGK93_06655; purine-nucleoside/S-methyl-5'-thioadenosine phosphorylase / adenosine deaminase: CGK93_08850.
5. Inosine <=> Hypoxanthine. Inosine + Orthophosphate <=> Hypoxanthine + alpha-D-Ribose 1-phosphate (R01863, EC 2.4.2.1). Catalysed by purine-nucleoside phosphorylase: CGK93_07285; purine-nucleoside/S-methyl-5'-thioadenosine phosphorylase / adenosine deaminase: CGK93_08850.
6. Hypoxanthine <=> Xanthine. Reaction R01768 or R01769.
7. Xanthine <=> Urate. Reaction R02103 or R02107.

[Phenylalanine biosynthesis, chorismate => phenylpyruvate => phenylalanine (module M00024, partly present)]
1. Chorismate <=> Prephenate (R01715, EC 5.4.99.5). Catalysed by chorismate mutase: CGK93_15645.
2. Prephenate <=> Phenylpyruvate. Prephenate <=> Phenylpyruvate + H2O + CO2 (R01373, EC 4.2.1.51). Catalysed by prephenate dehydratase: CGK93_00690, CGK93_20355.
3. Phenylpyruvate <=> L-Phenylalanine. L-Phenylalanine + 2-Oxoglutarate <=> Phenylpyruvate + L-Glutamate (R00694, EC 2.6.1.1, 2.6.1.9). Catalysed by aspartate aminotransferase: CGK93_16930; histidinol-phosphate aminotransferase: CGK93_08270, CGK93_21685.

[Tyrosine biosynthesis, chorismate => HPP => tyrosine (module M00025, partly present)]
1. Chorismate <=> Prephenate. Reaction R01715 (CGK93_15645), as in step 1 of module M00024.
2. Prephenate <=> 3-(4-Hydroxyphenyl)pyruvate. Prephenate + NAD+ <=> 3-(4-Hydroxyphenyl)pyruvate + CO2 + NADH + H+ (R01728, EC 1.3.1.12). Catalysed by prephenate dehydrogenase: CGK93_08640.
3. 3-(4-Hydroxyphenyl)pyruvate <=> L-Tyrosine. L-Tyrosine + 2-Oxoglutarate <=> 3-(4-Hydroxyphenyl)pyruvate + L-Glutamate (R00734, EC 2.6.1.1, 2.6.1.9). Catalysed by aspartate aminotransferase: CGK93_16930; histidinol-phosphate aminotransferase: CGK93_08270, CGK93_21685.

[GABA (gamma-Aminobutyrate) shunt (module M00027, partly present)]
1. L-Glutamate <=> 4-Aminobutanoate. Reaction R00261.
2. 4-Aminobutanoate <=> Succinate semialdehyde. 4-Aminobutanoate + 2-Oxoglutarate <=> Succinate semialdehyde + L-Glutamate (R01648, EC 2.6.1.19). Catalysed by 4-aminobutyrate aminotransferase / (S)-3-amino-2-methylpropionate transaminase / 5-aminovalerate transaminase: gabT.
3. Succinate semialdehyde <=> Succinate. Succinate semialdehyde + NAD+ + H2O <=> Succinate + NADH + H+ (R00713, EC 1.2.1.16). Catalysed by succinate-semialdehyde dehydrogenase / glutarate-semialdehyde dehydrogenase: CGK93_03410, CGK93_06985, CGK93_11080. Alternatively: Succinate semialdehyde + NADP+ + H2O <=> Succinate + NADPH + H+ (R00714, EC 1.2.1.16, 1.2.1.79). Catalysed by succinate-semialdehyde dehydrogenase / glutarate-semialdehyde dehydrogenase: CGK93_03410, CGK93_06985, CGK93_11080.

[Methionine degradation (module M00035, partly present)]
1. L-Methionine <=> S-Adenosyl-L-methionine. Orthophosphate + Diphosphate + S-Adenosyl-L-methionine <=> ATP + L-Methionine + H2O (R00177, EC 2.5.1.6). Catalysed by S-adenosylmethionine synthetase: CGK93_13130.
2. S-Adenosyl-L-methionine <=> S-Adenosyl-L-homocysteine. Reaction R04858.
3. S-Adenosyl-L-homocysteine <=> L-Homocysteine. S-Adenosyl-L-homocysteine + H2O <=> Adenosine + L-Homocysteine (R00192, EC 3.13.2.1). Catalysed by adenosylhomocysteinase: CGK93_06930.
4. L-Serine + L-Homocysteine <=> L-Cystathionine. L-Serine + L-Homocysteine <=> L-Cystathionine + H2O (R01290, EC 4.2.1.22). Catalysed by cystathionine beta-synthase: CGK93_17275, CGK93_20475.

[Pantothenate biosynthesis, valine/L-aspartate => pantothenate (module M00119, partly present)]
1. L-Valine <=> 3-Methyl-2-oxobutanoic acid. Reaction R01214 (CGK93_14630), as in step 5 of module M00019.
2. 3-Methyl-2-oxobutanoic acid <=> 2-Dehydropantoate. Reaction R01226.
3. 2-Dehydropantoate <=> (R)-Pantoate. Reaction R02472.
4. New starting compound: L-Aspartate <=> beta-Alanine. L-Aspartate <=> beta-Alanine + CO2 (R00489, EC 4.1.1.11). Catalysed by aspartate 1-decarboxylase: CGK93_20800.
5. (R)-Pantoate + beta-Alanine <=> Pantothenate. ATP + (R)-Pantoate + beta-Alanine <=> AMP + Diphosphate + Pantothenate (R02473, EC 6.3.2.1). Catalysed by pantoate--beta-alanine ligase: CGK93_00930.

[Assimilatory sulfate reduction, sulfate => H2S (module M00176, partly present)]
1. Sulfate <=> Adenylyl sulfate. ATP + Sulfate <=> Diphosphate + Adenylyl sulfate (R00529, EC 2.7.7.4). Catalysed by sulfate adenylyltransferase subunit 1: CGK93_17580; sulfate adenylyltransferase subunit 2: CGK93_17585.
2. Adenylyl sulfate <=> 3'-Phosphoadenylyl sulfate. Reaction R00509.
3. 3'-Phosphoadenylyl sulfate <=> Sulfite. Thioredoxin + 3'-Phosphoadenylyl sulfate <=> Thioredoxin disulfide + Sulfite + Adenosine 3',5'-bisphosphate (R02021, EC 1.8.4.8). Catalysed by phosphoadenosine phosphosulfate reductase: CGK93_17590.
4. Sulfite <=> Hydrogen sulfide. Hydrogen sulfide + 6 Oxidized ferredoxin + 3 H2O <=> Sulfite + 6 Reduced ferredoxin + 6 H+ (R00859, EC 1.8.7.1). Catalysed by sulfite reductase (ferredoxin): CGK93_17595.

[Homoprotocatechuate degradation, homoprotocatechuate => 2-oxohept-3-enedioate (module M00533, partly present)]
1. 3,4-Dihydroxyphenylacetate <=> 2-Hydroxy-5-carboxymethylmuconate semialdehyde. Reaction R03303.
2. 2-Hydroxy-5-carboxymethylmuconate semialdehyde <=> 5-Carboxymethyl-2-hydroxymuconate. 2-Hydroxy-5-carboxymethylmuconate semialdehyde + NAD+ + H2O <=> 5-Carboxymethyl-2-hydroxymuconate + NADH + H+ (R04418, EC 1.2.1.60). Catalysed by 5-carboxymethyl-2-hydroxymuconic-semialdehyde dehydrogenase: hpaE (CGK93_21750).
3. 5-Carboxymethyl-2-hydroxymuconate <=> 5-Carboxy-2-oxohept-3-enedioate. Reaction R04379.
4. 5-Carboxy-2-oxohept-3-enedioate <=> 2-Hydroxyhepta-2,4-dienedioate. 5-Carboxy-2-oxohept-3-enedioate <=> 2-Hydroxyhepta-2,4-dienedioate + CO2 (R04380, EC 4.1.1.68). Catalysed by 5-oxopent-3-ene-1,2,5-tricarboxylate decarboxylase / 2-hydroxyhepta-2,4-diene-1,7-dioate isomerase: CGK93_21760.
5. 2-Hydroxyhepta-2,4-dienedioate <=> 2-Oxohept-3-enedioate. 2-Oxohept-3-enedioate <=> 2-Hydroxyhepta-2,4-dienedioate (R04134, EC 5.3.3.-). Catalysed by 5-oxopent-3-ene-1,2,5-tricarboxylate decarboxylase / 2-hydroxyhepta-2,4-diene-1,7-dioate isomerase: CGK93_21760.

[Isoleucine biosynthesis, pyruvate => 2-oxobutanoate (module M00535, partly present)]
1. Pyruvate <=> (R)-2-Methylmalate. Reaction R07399.
2. (R)-2-Methylmalate <=> 2-Methylmaleate. (R)-2-Methylmalate <=> 2-Methylmaleate + H2O (R03896, EC 4.2.1.35). Catalysed by 3-isopropylmalate/(R)-2-methylmalate dehydratase large subunit: leuC; 3-isopropylmalate/(R)-2-methylmalate dehydratase small subunit: leuD.
3. 2-Methylmaleate <=> D-erythro-3-Methylmalate. 2-Methylmaleate + H2O <=> D-erythro-3-Methylmalate (R03898, EC 4.2.1.35). Catalysed by 3-isopropylmalate/(R)-2-methylmalate dehydratase large subunit: leuC; 3-isopropylmalate/(R)-2-methylmalate dehydratase small subunit: leuD.
4. D-erythro-3-Methylmalate <=> 2-Oxobutanoate. 2-Oxobutanoate + CO2 + NADH + H+ <=> D-erythro-3-Methylmalate + NAD+ (R00994, EC 1.1.1.85). Catalysed by 3-isopropylmalate dehydrogenase: CGK93_14635.

[Catechol ortho-cleavage, catechol => 3-oxoadipate (module M00568, partly present)]
1. Catechol <=> cis,cis-Muconate. Catechol + Oxygen <=> cis,cis-Muconate (R00817, EC 1.13.11.1). Catalysed by catechol 1,2-dioxygenase: catA (CGK93_10490).
2. cis,cis-Muconate <=> (S)-5-Oxo-2,5-dihydrofuran-2-acetate. Reaction R06989.
3. (S)-5-Oxo-2,5-dihydrofuran-2-acetate <=> 2-Oxo-2,3-dihydrofuran-5-acetate (R06990, EC 5.3.3.4). Catalysed by muconolactone D-isomerase: catC (CGK93_10480).
4. 2-Oxo-2,3-dihydrofuran-5-acetate <=> 3-Oxoadipate. 2-Oxo-2,3-dihydrofuran-5-acetate + H2O <=> 3-Oxoadipate (R02991, EC 3.1.1.24). Catalysed by 3-oxoadipate enol-lactonase: CGK93_22670.

[Guanine ribonucleotide degradation, GMP => Urate (module M00959, partly present)]
1. GMP <=> Guanosine. GMP + H2O <=> Guanosine + Orthophosphate (R01227, EC 3.1.3.5). Catalysed by 5'-nucleotidase: CGK93_02900.
2. Guanosine <=> Guanine. Guanosine + Orthophosphate <=> Guanine + alpha-D-Ribose 1-phosphate (R02147, EC 2.4.2.1). Catalysed by purine-nucleoside phosphorylase: CGK93_07285; purine-nucleoside/S-methyl-5'-thioadenosine phosphorylase / adenosine deaminase: CGK93_08850.
3. Guanine <=> Xanthine. Guanine + H2O <=> Xanthine + Ammonia (R01676, EC 3.5.4.3). Catalysed by guanine deaminase: CGK93_03755, CGK93_08060, CGK93_19050.
4. Xanthine <=> Urate. Reaction R02103 or R02107.

[Thiamine salvage pathway, HMP/HET => TMP (module M00899, partly present)]
1. 5-(2-Hydroxyethyl)-4-methylthiazole <=> 4-Methyl-5-(2-phosphooxyethyl)thiazole. Reaction R04448.
2. New starting compound: 4-Amino-5-hydroxymethyl-2-methylpyrimidine <=> 4-Amino-2-methyl-5-(phosphooxymethyl)pyrimidine. ATP + 4-Amino-5-hydroxymethyl-2-methylpyrimidine <=> ADP + 4-Amino-2-methyl-5-(phosphooxymethyl)pyrimidine (R03471, EC 2.7.1.49). Catalysed by hydroxymethylpyrimidine/phosphomethylpyrimidine kinase: thiD.
3. 4-Amino-2-methyl-5-(phosphooxymethyl)pyrimidine <=> 4-Amino-5-hydroxymethyl-2-methylpyrimidine diphosphate. Reaction R04509 (thiD), as in step 7 of module M00895.
4. 4-Amino-5-hydroxymethyl-2-methylpyrimidine diphosphate + 4-Methyl-5-(2-phosphooxyethyl)thiazole <=> Thiamin monophosphate. 4-Amino-5-hydroxymethyl-2-methylpyrimidine diphosphate + 4-Methyl-5-(2-phosphooxyethyl)thiazole <=> Diphosphate + Thiamin monophosphate (R03223, EC 2.5.1.3). Catalysed by thiamine-phosphate pyrophosphorylase: CGK93_15945.

[Galactofuranan biosynthesis, decaprenyl phosphate + UDP-GlcNAc (+ dTDP-Rha/UDP-Galf) => GL-5 (module M00888, partly present)]
1. Decaprenol phosphate + UDP-N-acetyl-D-glucosamine <=> GlcNAc-pyrophosphoryldecaprenol. UDP-N-acetyl-D-glucosamine + Decaprenol phosphate <=> UMP + GlcNAc-pyrophosphoryldecaprenol (R12075, EC 2.7.8.35). Catalysed by UDP-GlcNAc:undecaprenyl-phosphate/decaprenyl-phosphate GlcNAc-1-phosphate transferase: CGK93_15130.
2. GlcNAc-pyrophosphoryldecaprenol + dTDP-L-rhamnose <=> Rhamnosyl-N-acetyl-glucosaminyl-decaprenyl diphosphate. Reaction R12077.
3. Rhamnosyl-N-acetyl-glucosaminyl-decaprenyl diphosphate + UDP-alpha-D-galactofuranose <=> Glycolipid 3. UDP-alpha-D-galactofuranose + Rhamnosyl-N-acetyl-glucosaminyl-decaprenyl diphosphate <=> UDP + Glycolipid 3 (R12078, EC 2.4.1.287). Catalysed by rhamnopyranosyl-N-acetylglucosaminyl-diphospho-decaprenol beta-1,3/1,4-galactofuranosyltransferase: CGK93_15135.
4. Glycolipid 3 <=> Glycolipid 4. UDP-alpha-D-galactofuranose + Glycolipid 3 <=> UDP + Glycolipid 4 (R12079, EC 2.4.1.287). Catalysed by rhamnopyranosyl-N-acetylglucosaminyl-diphospho-decaprenol beta-1,3/1,4-galactofuranosyltransferase: CGK93_15135.
5. Glycolipid 4 <=> Glycolipid 5. Reaction R12080.

[Glycogen degradation, glycogen => glucose-6P (module M00855, partly present)]
1. Starch <=> D-Glucose 1-phosphate. Starch + Orthophosphate <=> Amylose + D-Glucose 1-phosphate (R02111, EC 2.4.1.1). Catalysed by glycogen phosphorylase: CGK93_04605; glycogen debranching enzyme: glgX (CGK93_04590).
2. D-Glucose 1-phosphate <=> D-Glucose 6-phosphate (R08639, EC 5.4.2.2). Catalysed by phosphoglucomutase: CGK93_00655.

[GDP-DDmanHep biosynthesis, sedoheptulose-7P => GDP-DDmanHep (module M01028, partly present)]
1. Sedoheptulose 7-phosphate <=> D-glycero-alpha-D-manno-Heptose 7-phosphate (R09769, EC 5.3.1.28). Catalysed by D-sedoheptulose 7-phosphate isomerase: CGK93_00780, CGK93_05710.
2. D-glycero-alpha-D-manno-Heptose 7-phosphate <=> D-glycero-alpha-D-manno-Heptose 1,7-bisphosphate. Reaction R09770.
3. D-glycero-alpha-D-manno-Heptose 1,7-bisphosphate <=> D-glycero-alpha-D-manno-Heptose 1-phosphate. D-glycero-alpha-D-manno-Heptose 1,7-bisphosphate + H2O <=> D-glycero-alpha-D-manno-Heptose 1-phosphate + Orthophosphate (R09771, EC 3.1.3.83). Catalysed by D-glycero-D-manno-heptose 1,7-bisphosphate phosphatase: CGK93_00760.
4. D-glycero-alpha-D-manno-Heptose 1-phosphate <=> GDP-D-glycero-alpha-D-manno-heptose. Reaction R09772.

[Further reactions]
  Acetoacetyl-[acp] <=> (3R)-3-Hydroxybutanoyl-[acyl-carrier protein]. (3R)-3-Hydroxybutanoyl-[acyl-carrier protein] + NADP+ <=> Acetoacetyl-[acp] + NADPH + H+ (R04533, EC 1.1.1.100). Catalysed by 3-oxoacyl-[acyl-carrier protein] reductase: CGK93_00540, CGK93_10710, CGK93_10785, CGK93_12365, CGK93_12470, CGK93_22170.
  Butyryl-[acp] + Malonyl-[acyl-carrier protein] <=> 3-Oxohexanoyl-[acp]. Butyryl-[acp] + Malonyl-[acyl-carrier protein] <=> 3-Oxohexanoyl-[acp] + CO2 + Acyl-carrier protein (R04952, EC 2.3.1.179). Catalysed by 3-oxoacyl-[acyl-carrier-protein] synthase II: CGK93_14335.
  3-Oxohexanoyl-[acp] <=> (3R)-3-Hydroxyhexanoyl-[acyl-carrier protein]. (3R)-3-Hydroxyhexanoyl-[acyl-carrier protein] + NADP+ <=> 3-Oxohexanoyl-[acp] + NADPH + H+ (R04953, EC 1.1.1.100). Catalysed by 3-oxoacyl-[acyl-carrier protein] reductase: CGK93_00540, CGK93_10710, CGK93_10785, CGK93_12365, CGK93_12470, CGK93_22170.
  Hexanoyl-[acp] + Malonyl-[acyl-carrier protein] <=> 3-Oxooctanoyl-[acp]. Hexanoyl-[acp] + Malonyl-[acyl-carrier protein] <=> 3-Oxooctanoyl-[acp] + CO2 + Acyl-carrier protein (R04957, EC 2.3.1.179). Catalysed by 3-oxoacyl-[acyl-carrier-protein] synthase II: CGK93_14335.
  3-Oxooctanoyl-[acp] <=> (3R)-3-Hydroxyoctanoyl-[acyl-carrier protein]. (3R)-3-Hydroxyoctanoyl-[acyl-carrier protein] + NADP+ <=> 3-Oxooctanoyl-[acp] + NADPH + H+ (R04536, EC 1.1.1.100). Catalysed by 3-oxoacyl-[acyl-carrier protein] reductase: CGK93_00540, CGK93_10710, CGK93_10785, CGK93_12365, CGK93_12470, CGK93_22170.
  Octanoyl-[acp] + Malonyl-[acyl-carrier protein] <=> 3-Oxodecanoyl-[acp]. Octanoyl-[acp] + Malonyl-[acyl-carrier protein] <=> 3-Oxodecanoyl-[acp] + CO2 + Acyl-carrier protein (R04960, EC 2.3.1.179). Catalysed by 3-oxoacyl-[acyl-carrier-protein] synthase II: CGK93_14335.
  3-Oxodecanoyl-[acp] <=> (3R)-3-Hydroxydecanoyl-[acyl-carrier protein]. (3R)-3-Hydroxydecanoyl-[acyl-carrier protein] + NADP+ <=> 3-Oxodecanoyl-[acp] + NADPH (R04534, EC 1.1.1.100). Catalysed by 3-oxoacyl-[acyl-carrier protein] reductase: CGK93_00540, CGK93_10710, CGK93_10785, CGK93_12365, CGK93_12470, CGK93_22170.
  Decanoyl-[acp] + Malonyl-[acyl-carrier protein] <=> 3-Oxododecanoyl-[acp]. Decanoyl-[acp] + Malonyl-[acyl-carrier protein] <=> 3-Oxododecanoyl-[acp] + CO2 + Acyl-carrier protein (R04963, EC 2.3.1.179). Catalysed by 3-oxoacyl-[acyl-carrier-protein] synthase II: CGK93_14335.
  3-Oxododecanoyl-[acp] <=> (3R)-3-Hydroxydodecanoyl-[acyl-carrier protein]. (3R)-3-Hydroxydodecanoyl-[acyl-carrier protein] + NADP+ <=> 3-Oxododecanoyl-[acp] + NADPH + H+ (R04964, EC 1.1.1.100). Catalysed by 3-oxoacyl-[acyl-carrier protein] reductase: CGK93_00540, CGK93_10710, CGK93_10785, CGK93_12365, CGK93_12470, CGK93_22170.
  Dodecanoyl-[acyl-carrier protein] + Malonyl-[acyl-carrier protein] <=> 3-Oxotetradecanoyl-[acp]. Dodecanoyl-[acyl-carrier protein] + Malonyl-[acyl-carrier protein] <=> 3-Oxotetradecanoyl-[acp] + CO2 + Acyl-carrier protein (R04726, EC 2.3.1.179). Catalysed by 3-oxoacyl-[acyl-carrier-protein] synthase II: CGK93_14335.
